Lactobacillus buchneri DSM 20057 (Tjmoutinho/Lactobacillus), a genome-scale metabolic model of Lentilactobacillus buchneri DSM 20057: subsystems with one or two reactions
The model file names no subsystems; reactions are grouped by the subsystem or pathway that their identifiers have in BiGG, VMH, KEGG or MetaCyc, so a group may be only a fragment of its pathway.

Benzoate degradation
1. (S)-3-Hydroxybutanoyl-CoA:NADP+ oxidoreductase, EC 1.1.1.157
   NADP + (S)-3-Hydroxybutyryl-CoA <-> NADPH + H+ + Acetoacetyl-CoA  (cytosol)
   Genes: (1423728_._3_._peg_._1356 or 1423728_._3_._peg_._1368 or 1423728_._3_._peg_._241) or (1423728_._3_._peg_._1356 or 1423728_._3_._peg_._1368 or 1423728_._3_._peg_._241)
2. 4-Carboxymuconolactone carboxy-lyase, EC 4.1.1.44
   H+ + 4-Carboxymuconolactone -> CO2 + 3-oxoadipate-enol-lactone  (cytosol)
   Genes: 1423728_._3_._peg_._2366

Limonene and pinene degradation
1. trans-2-Methyl-5-isopropylhexa-2,5-dienal dehydrogenase, EC 1.2.1.-
   H2O + NAD + trans-2-Methyl-5-isopropylhexa-2,5-dienal <-> NADH + 2 H+ + trans-2-Methyl-5-isopropylhexa-2,5-dienoic acid  (cytosol)
   Genes: 1423728_._3_._peg_._870
2. cis-2-Methyl-5-isopropylhexa-2,5-dienal dehydrogenase, EC 1.2.1.-
   H2O + NAD + cis-2-Methyl-5-isopropylhexa-2,5-dienal <-> NADH + 2 H+ + cis-2-Methyl-5-isopropylhexa-2,5-dienoic acid  (cytosol)
   Genes: 1423728_._3_._peg_._870

S-adenosyl-L-methionine cycle I
1. S-ribosylhomocysteine lyase, EC 4.4.1.21
   S-Ribosylhomocysteine -> Homocysteine + 4-5-dihydroxy-2-3-pentanedione  (cytosol)
   Genes: 1423728_._3_._peg_._310

superpathway of purines degradation in plants
1. Guanosine aminohydrolase, EC 3.5.4.15
   H2O + H+ + Guanosine <-> NH3 + Xanthosine  (cytosol)
   Genes: 1423728_._3_._peg_._960

homospermidine biosynthesis
1. Spermidine:putrescine 4-aminobutyltransferase (propane-1,3-diamine-forming), EC 2.5.1.44, 2.5.1.45
   Putrescine + Spermidine <-> 1,3-Propanediamine + Homospermidine  (cytosol)
   Genes: 1423728_._3_._peg_._913

(aminomethyl)phosphonate degradation
1. diphosphate phosphohydrolase, EC 3.6.1.1
   H2O + PPi -> 2 Phosphate + H+  (cytosol)
   Genes: 1423728_._3_._peg_._110

Tropane, piperidine and pyridine alkaloid biosynthesis
1. Putrescine:putrescine 4-aminobutyltransferase (ammonia-forming), EC 2.5.1.44
   2 Putrescine <-> NH3 + Homospermidine  (cytosol)
   Genes: 1423728_._3_._peg_._913

Phosphonate and phosphinate metabolism
1. CTP:ethanolamine-phosphate cytidylyltransferase, EC 2.7.7.14
   CTP + Ciliatine <-> PPi + H+ + CMPciliatine  (cytosol)
   Genes: 1423728_._3_._peg_._2241

Ascorbate and aldarate metabolism
1. galactarate hydro-lyase (5-dehydro-4-deoxy-D-glucarate-forming), EC 4.2.1.42
   D-Mucic acid -> H2O + 5-Dehydro-4-deoxy-D-glucarate  (cytosol)
   Genes: 1423728_._3_._peg_._917
2. rxn07493, EC 2.7.7.-, 2.7.7.69
   Phosphate + H+ + GDP-L-galactose <-> GDP + L-Galactose 1-phosphate  (cytosol)
   Genes: 1423728_._3_._peg_._53

Taurine and hypotaurine metabolism
1. ATP:acetate phosphotransferase, EC 2.7.2.1, 2.7.2.15
   ATP + Acetate <-> ADP + Acetylphosphate  (cytosol)
   Genes: 1423728_._3_._peg_._1769 or 1423728_._3_._peg_._435
2. acetyl-CoA:phosphate acetyltransferase, EC 2.3.1.8
   Phosphate + Acetyl-CoA <-> CoA + Acetylphosphate  (cytosol)
   Genes: 1423728_._3_._peg_._1967

2-deoxy-D-glucose 6-phosphate degradation
1. 2-deoxy-D-gluconate 3-dehydrogenase, EC 1.1.1.125
   NAD + 2-Deoxy-D-gluconate <-> NADH + H+ + 3-Dehydro-2-deoxy-D-gluconate  (cytosol)
   Genes: 1423728_._3_._peg_._779

Inositol phosphate metabolism
1. 1D-myo-Inositol 1-phosphate phosphohydrolase, EC 3.1.3.25
   H2O + Inositol 1-phosphate -> Phosphate + L-Inositol  (cytosol)
   Genes: 1423728_._3_._peg_._934
2. 1D-myo-Inositol 4-phosphate phosphohydrolase, EC 3.1.3.25
   H2O + Inositol 4-phosphate -> Phosphate + L-Inositol  (cytosol)
   Genes: 1423728_._3_._peg_._934

pyruvate fermentation to opines
1. N-(D-1-carboxyethyl)-beta-alanine:NAD+ oxidoreductase (beta-alanine-forming), EC 1.5.1.26
   H2O + NAD + beta-Alanopine <-> NADH + Pyruvate + H+ + beta-Alanine  (cytosol)
   Genes: 1423728_._3_._peg_._56

L-proline biosynthesis II (from arginine)
1. L-Citrulline N5-carbamoyldihydrolase, EC 3.5.1.20
   H2O + 2 H+ + Citrulline <-> CO2 + NH3 + Ornithine  (cytosol)
   Genes: 1423728_._3_._peg_._696

poly(ribitol phosphate) wall teichoic acid biosynthesis I (B. subtilis)
1. UDP-N-acetyl-D-mannosamine:N-acetyl-beta-D-glucosaminyldiphosphoundecaprenol beta-1,4-N-acetylmannosaminyltransferase, EC 2.4.1.187
   UDP-N-acetyl-D-mannosamine + Undecaprenyl diphospho N-acetyl-glucosamine <-> UDP + N-Acetyl-beta-D-mannosaminyl-1,4-N-acetyl-D- glucosaminyldiphosphoundecaprenol  (cytosol)
   Genes: 1423728_._3_._peg_._1812

Steroid biosynthesis
1. rxn07312, EC 2.1.1.41
   S-Adenosyl-L-methionine + Cycloartenol <-> S-Adenosyl-homocysteine + H+ + 24-Methylenecycloartanol  (cytosol)
   Genes: 1423728_._3_._peg_._55
2. S-Adenosyl-L-methionine:zymosterol C-methyltransferase, EC 2.1.1.41
   S-Adenosyl-L-methionine + Zymosterol <-> S-Adenosyl-homocysteine + H+ + Fecosterol  (cytosol)
   Genes: 1423728_._3_._peg_._55

Sphingolipid metabolism
1. Sphingomyelin cholinephosphohydrolase, EC 3.1.4.12
   H2O + Sphingomyelin <-> H+ + Ceramide + Phosphocholine  (cytosol)
   Genes: 1423728_._3_._peg_._2038
2. Acylneuraminyl hydrolase, EC 3.2.1.18
   Neu5Ac + Cerebroside <-> H2O + GM4  (cytosol)
   Genes: 1423728_._3_._peg_._745

fructan biosynthesis
1. sucrose:sucrose 1'-beta-D-fructosyltransferase, EC 2.4.1.99
   2 Sucrose <-> D-Glucose + 1F-beta-D-Fructosylsucrose  (cytosol)
   Genes: 1423728_._3_._peg_._1811 or 1423728_._3_._peg_._213

glycerol degradation I
1. glycerol transport in/out via diffusion reversible
   Glycerol [cytosol] <-> Glycerol [extracellular]
   Genes: 1423728_._3_._peg_._911

citrate lyase activation
1. ATP:3'-dephospho-CoA 5-triphosphoribosyltransferase, EC 2.4.2.52, 2.7.8.25
   ATP + Dephospho-CoA <-> Adenine + 2'-(5''-triphosphoribosyl)-3'-dephospho-CoA  (cytosol)
   Genes: 1423728_._3_._peg_._663

Clavulanic acid biosynthesis
1. rxn03762, EC 2.5.1.66
   L-Arginine + Glyceraldehyde3-phosphate <-> Phosphate + H+ + L-N2-(2-Carboxyethyl)arginine  (cytosol)
   Genes: 1423728_._3_._peg_._2303 or 1423728_._3_._peg_._673

Aminobenzoate degradation
1. Acylamide aminohydrolase, EC 3.5.1.4
   H2O + Benzamide -> NH3 + Benzoate  (cytosol)
   Genes: 1423728_._3_._peg_._532
2. 4-Nitrophenyl phosphate phosphohydrolase, EC 3.1.3.1, 3.1.3.2, 3.1.3.41
   H2O + 4-Nitrophenyl phosphate -> Phosphate + PNP  (cytosol)
   Genes: 1423728_._3_._peg_._2094

acetyl-CoA fermentation to butanoate II
1. (S)-3-Hydroxybutanoyl-CoA:NADP+ oxidoreductase, EC 1.1.1.157, 1.1.1.36
   NADP + 3-Hydroxybutanoyl-CoA <-> NADPH + 2 H+ + Acetoacetyl-CoA  (cytosol)
   Genes: 1423728_._3_._peg_._1356 or 1423728_._3_._peg_._1368 or 1423728_._3_._peg_._241

Synthesis and degradation of ketone bodies
1. acetyl-CoA:acetoacetyl-CoA C-acetyltransferase (thioester-hydrolysing, carboxymethyl-forming), EC 2.3.3.10, 4.1.3.5
   H2O + Acetyl-CoA + Acetoacetyl-CoA -> CoA + H+ + HMG-CoA  (cytosol)
   Genes: 1423728_._3_._peg_._1198

Arachidonic acid metabolism
1. Glutathione: 15-HPETE oxidoreductase, EC 1.11.1.9
   2 GSH + 15(S)-HPETE <-> H2O + Oxidized glutathione + 15(S)-HETE  (cytosol)
   Genes: 1423728_._3_._peg_._1855
2. Glutathione: 5-HPETE oxidoreductase, EC 1.11.1.9
   2 GSH + 5(S)-HPETE <-> H2O + Oxidized glutathione + 5-HETE  (cytosol)
   Genes: 1423728_._3_._peg_._1855

Ether lipid metabolism
1. rxn07261, EC 2.7.8.1
   CMP + 2 H+ + Plasmenylethanolamine <-> CDPethanolamine + 1-Alkenyl-2-acylglycerol  (cytosol)
   Genes: 1423728_._3_._peg_._1252
2. CDPethanolamine:1-alkyl-2-acylglycerol ethanolaminephosphotransferase, EC 2.7.8.1
   CDPethanolamine + 1-Alkyl-2-acylglycerol <-> CMP + 2 H+ + 1-Alkyl-2-acylglycerophosphoethanolamine  (cytosol)
   Genes: 1423728_._3_._peg_._1252

Lipoic acid metabolism
1. ATP:lipoate adenylyltransferase, EC 2.7.7.63
   ATP + Lipoate <-> PPi + Lipoyl-AMP  (cytosol)
   Genes: 1423728_._3_._peg_._1297 or 1423728_._3_._peg_._1745 or 1423728_._3_._peg_._1858 or 1423728_._3_._peg_._2127 or 1423728_._3_._peg_._2129 or 1423728_._3_._peg_._784

Polycyclic aromatic hydrocarbon degradation
1. rxn03921, EC 1.2.1.-
   H2O + NAD + 1-Hydroxy-2-naphthaldehyde <-> NADH + 2 H+ + 1-Hydroxy-2-naphthoate  (cytosol)
   Genes: 1423728_._3_._peg_._870
2. 2-formylbenzoate:NAD+ oxidoreductase, EC 1.2.1.78
   H2O + NAD + o-Formylbenzoic acid <-> NADH + 2 H+ + Phthalate  (cytosol)
   Genes: 1423728_._3_._peg_._870

Chloroalkane and chloroalkene degradation
1. trans-3-Chloro-2-propene-1-ol:NAD+ oxidoreductase, EC 1.1.1.1
   NAD + trans-3-Chloro-2-propene-1-ol <-> NADH + H+ + 3-Chloroallyl aldehyde  (cytosol)
   Genes: 1423728_._3_._peg_._1458 or 1423728_._3_._peg_._1669 or 1423728_._3_._peg_._1729 or 1423728_._3_._peg_._1950 or 1423728_._3_._peg_._2350
2. cis-3-Chloro-2-propene-1-ol:NAD+ oxidoreductase, EC 1.1.1.1
   NAD + cis-3-Chloro-2-propene-1-ol <-> NADH + H+ + cis-3-Chloroallyl aldehyde  (cytosol)
   Genes: 1423728_._3_._peg_._1458 or 1423728_._3_._peg_._1669 or 1423728_._3_._peg_._1729 or 1423728_._3_._peg_._1950 or 1423728_._3_._peg_._2350

Flavone and flavonol biosynthesis
1. S-Adenosyl-L-methionine:5,7,4'-trihydroxyflavone 4'-O-methyltransferase, EC 2.1.1.75
   S-Adenosyl-L-methionine + Apigenin <-> S-Adenosyl-homocysteine + H+ + Acacetin  (cytosol)
   Genes: 1423728_._3_._peg_._2358

Carbon fixation in photosynthetic organisms
1. Sedoheptulose 1,7-bisphosphate 1-phosphohydrolase, EC 3.1.3.11, 3.1.3.37
   H2O + Sedoheptulose 1,7-bisphosphate -> Phosphate + Sedoheptulose7-phosphate  (cytosol)
   Genes: 1423728_._3_._peg_._967
2. D-fructose-6-phosphate D-erythrose-4-phosphate-lyase (adding phosphate; acetyl-phosphate-forming), EC 4.1.2.22
   Phosphate + D-fructose-6-phosphate -> H2O + Acetylphosphate + D-Erythrose4-phosphate  (cytosol)
   Genes: 1423728_._3_._peg_._1740 or 1423728_._3_._peg_._873

rubber biosynthesis
1. Farnesyl diphosphate:Isopentenyl diphosphate farnesyl cistransferase, EC 2.5.1.-
   Isopentenyldiphosphate + Farnesyldiphosphate -> PPi + H+ + trans,trans,cis-Geranylgeranyl diphosphate  (cytosol)
   Genes: 1423728_._3_._peg_._1212

Nitrogen metabolism
1. nitrite:NADP+ oxidoreductase, EC 1.7.1.2, 1.7.1.3
   H2O + NADP + Nitrite <-> NADPH + H+ + Nitrate  (cytosol)
   Genes: 1423728_._3_._peg_._1007

sophoraflavanone G biosynthesis
1. dimethylallyl-diphosphate:leachianone-G 2''-dimethylallyltransferase, EC 2.5.1.71
   DMAPP + Leachianone G <-> PPi + H+ + Sophoraflavanone G  (cytosol)
   Genes: 1423728_._3_._peg_._1433

formaldehyde oxidation II (glutathione-dependent)
1. S-(hydroxymethyl)glutathione:NADP+ oxidoreductase, EC 1.1.1.284
   NADP + S-(Hydroxymethyl)glutathione <-> NADPH + H+ + S-Formylglutathione  (cytosol)
   Genes: 1423728_._3_._peg_._445

heterolactic fermentation
1. rxn11040, EC 1.1.1.343, 1.1.1.44
   NAD + 6-Phospho-D-gluconate <-> NADH + CO2 + D-Ribulose5-phosphate  (cytosol)
   Genes: 1423728_._3_._peg_._1715 or 1423728_._3_._peg_._1757

ATP biosynthesis
1. F(1)-ATPase, EC 3.6.3.14, 7.1.2.2
   ADP [cytosol] + Phosphate [cytosol] + 4 H+ [extracellular] <-> H2O [cytosol] + ATP [cytosol] + 3 H+ [cytosol]
   Genes: 1423728_._3_._peg_._668 and 1423728_._3_._peg_._669 and 1423728_._3_._peg_._670 and 1423728_._3_._peg_._671

D-Alanine metabolism
1. alanine racemase, EC 5.1.1.1
   L-Alanine <-> D-Alanine  (cytosol)
   Genes: 1423728_._3_._peg_._2312 or 1423728_._3_._peg_._2207
2. D-AlanineD-Alanine ligase (ADP-forming), EC 6.3.2.4
   ATP + 2 D-Alanine -> ADP + Phosphate + H+ + Ala-Ala  (cytosol)

Citrate cycle (TCA cycle)
1. (S)-malate hydro-lyase (fumarate-forming), EC 4.2.1.2
   L-Malate <-> H2O + Fumarate  (cytosol)
   Genes: 1423728_._3_._peg_._1471

Lipopolysaccharide biosynthesis
1. CTP:3-deoxy-D-manno-octulosonate cytidylyltransferase, EC 2.7.7.38
   CTP + KDO -> PPi + H+ + CMP-KDO  (cytosol)
   Genes: 1423728_._3_._peg_._1213

superpathway of methylglyoxal degradation
1. D-lactate dehydrogenase, EC 1.1.-.-, 1.1.2.4, 1.1.5.-
   D-Lactate + Ubiquinone-8 -> Pyruvate + Ubiquinol-8  (cytosol)
   Genes: 1423728_._3_._peg_._1171 or 1423728_._3_._peg_._1205 or 1423728_._3_._peg_._1474 or 1423728_._3_._peg_._1525

dibenzothiophene desulfurization
1. 2'-hydroxybiphenyl-2-sulfinate sulfohydrolase, EC 3.13.1.3
   H2O + 2'-Hydroxybiphenyl-2-sulfinate <-> Sulfite + 2-Biphenylol  (cytosol)
   Genes: 1423728_._3_._peg_._441

Toluene degradation
1. (3S)-3-Hydroxyacyl-CoA:NAD+ oxidoreductase, EC 1.1.1.35
   NAD + (Hydroxymethylphenyl)succinyl-CoA <-> NADH + H+ + Benzoylsuccinyl-CoA  (cytosol)
   Genes: 1423728_._3_._peg_._1356 or 1423728_._3_._peg_._1368 or 1423728_._3_._peg_._241 or 1423728_._3_._peg_._451

Carotenoid biosynthesis
1. violaxanthin-neoxanthin isomerase (epoxide-opening), EC 5.3.99.9
   Violaxanthin <-> Neoxanthin  (cytosol)
   Genes: 1423728_._3_._peg_._1146 or 1423728_._3_._peg_._225
2. violaxanthin-neoxanthin isomerase (epoxide-opening), EC 5.3.99.9
   9'-cis-Neoxanthin <-> 9-cis-Violaxanthin  (cytosol)
   Genes: 1423728_._3_._peg_._1146 or 1423728_._3_._peg_._225

Cyanoamino acid metabolism
1. (Z)-phenylacetaldehyde-oxime hydro-lyase, EC 4.99.1.7
   (Z)-Phenylacetaldehyde oxime <-> H2O + Benzyl cyanide  (cytosol)
   Genes: 1423728_._3_._peg_._2312

Metabolism of xenobiotics by cytochrome P450
1. Trichloroethanol:NAD+ oxidoreductase, EC 1.1.1.1
   NADH + H+ + Chloral hydrate <-> H2O + NAD + Trichloroethanol  (cytosol)
   Genes: 1423728_._3_._peg_._1458 or 1423728_._3_._peg_._1669 or 1423728_._3_._peg_._1729 or 1423728_._3_._peg_._1950 or 1423728_._3_._peg_._2350

Glycosphingolipid biosynthesis - ganglio series
1. CMP-N-acetylneuraminate:alpha-N-acetylneuraminyl-2,3-beta-D-galactoside alpha-2,8-N-acetylneuraminyltransferase, EC 2.4.99.8
   CMP-N-acetylneuraminate + GM3 <-> CMP + H+ + GD3  (cytosol)
   Genes: 1423728_._3_._peg_._150

Zeatin biosynthesis
1. 2-Isopentenyl-diphosphate:ATP delta2-isopentenyltransferase, EC 2.5.1.-, 2.5.1.112
   ATP + DMAPP <-> PPi + H+ + Isopentenyl-ATP  (cytosol)
   Genes: 1423728_._3_._peg_._102
2. 2-Isopentenyl-diphosphate:ADP delta2-isopentenyltransferase, EC 2.5.1.-, 2.5.1.112
   ADP + DMAPP <-> PPi + H+ + Isopentenyl-ADP  (cytosol)
   Genes: 1423728_._3_._peg_._102

L-lysine biosynthesis V
1. rxn04658, EC 1.2.1.-
   NADPH + H+ + N2-Acetyl-L-aminoadipyl-delta-phosphate -> NADP + Phosphate + N2-Acetyl-L-aminoadipate semialdehyde  (cytosol)
   Genes: 1423728_._3_._peg_._870

Sesquiterpenoid and triterpenoid biosynthesis
1. (2E,6E)-farnesyl-diphosphate lyase [(3E,6E)-alpha-farnesene-forming], EC 4.2.3.46
   Farnesyldiphosphate <-> PPi + H+ + alpha-Farnesene  (cytosol)
   Genes: 1423728_._3_._peg_._1563

Drug metabolism - other enzymes
1. 5-fluorouridine monophosphate:diphosphate phospho-alpha-D-ribosyl-transferase, EC 2.4.2.10
   PRPP + 5-FU <-> PPi + 5-Fluorouridine monophosphate  (cytosol)
   Genes: 1423728_._3_._peg_._351
2. 5'-deoxy-5-fluorocytidine aminohydrolase, EC 3.5.4.5
   H2O + H+ + 5'-Deoxy-5-fluorocytidine <-> NH3 + Doxifluridine  (cytosol)
   Genes: 1423728_._3_._peg_._153

Styrene degradation
1. AMID5, EC 3.5.1.4
   H2O + Acrylamide -> NH3 + Acrylate  (cytosol)
   Genes: 1423728_._3_._peg_._532

C5-Branched dibasic acid metabolism
1. methyloxaloacetate carboxy-lyase (2-oxobutanoate-forming), EC 4.1.1.3
   CO2 + 2-Oxobutyrate <-> H+ + Methyloxaloacetate  (cytosol)
   Genes: 1423728_._3_._peg_._73

Tyrosine metabolism
1. 4-Hydroxyphenylpyruvate:oxygen oxidoreductase (decarboxylating), EC 1.2.3.13
   O2 + 2 p-hydroxyphenylpyruvate <-> 2 CO2 + 2 4-Hydroxyphenylacetate  (cytosol)
   Genes: 1423728_._3_._peg_._1784 or 1423728_._3_._peg_._279 or 1423728_._3_._peg_._636 or 1423728_._3_._peg_._637 or 1423728_._3_._peg_._763
2. 3,4-Dihydroxyphenylethyleneglycol:NAD+ oxidoreductase, EC 1.1.1.1
   NAD + 3,4-Dihydroxyphenylethyleneglycol <-> NADH + H+ + 3,4-Dihydroxymandelaldehyde  (cytosol)
   Genes: 1423728_._3_._peg_._1458 or 1423728_._3_._peg_._1669 or 1423728_._3_._peg_._1729 or 1423728_._3_._peg_._1950 or 1423728_._3_._peg_._2350

sedoheptulose bisphosphate bypass
1. ATP:Sedoheptulose 7-phosphate 1-phosphotransferase, EC 2.7.1.11
   ATP + Sedoheptulose7-phosphate <-> ADP + H+ + Sedoheptulose 1,7-bisphosphate  (cytosol)
   Genes: 1423728_._3_._peg_._2185 or 1423728_._3_._peg_._2407

pentose phosphate pathway (oxidative branch) I
1. D-glucose-6-phosphate:NADP+ 1-oxidoreductase, EC 1.1.1.363, 1.1.1.49
   NADP + D-glucose-6-phosphate <-> NADPH + H+ + 6-phospho-D-glucono-1-5-lactone  (cytosol)
   Genes: 1423728_._3_._peg_._1716

superpathway of pentose and pentitol degradation
1. D-Arabinonate hydro-lyase, EC 4.2.1.5
   D-Arabinonate <-> H2O + 2-Dehydro-3-deoxy-D-xylonate  (cytosol)
   Genes: 1423728_._3_._peg_._214 or 1423728_._3_._peg_._2154

L-isoleucine degradation I
1. (S)-3-methyl-2-oxopentanoate:NAD+ 2-oxidoreductase (CoA-methylbutanoylating), EC 1.2.1.-, 1.2.1.25
   NAD + CoA + 3MOP -> NADH + CO2 + 2-Methylbutyryl-CoA  (cytosol)

L-leucine degradation I
1. 4-methyl-2-oxopentanoate:NAD+ oxidoreductase (CoA-mehtylpropanoylating), EC 1.2.1.25
   NAD + CoA + 4MOP -> NADH + CO2 + Isovaleryl-CoA  (cytosol)

enterobacterial common antigen biosynthesis
1. UDP-N-acetyl-D-glucosamine:undecaprenyl-phosphate N-acetyl-D-glucosamine phosphotransferase, EC 2.7.8.33
   UDP-N-acetylglucosamine + Undecaprenylphosphate -> UMP + Undecaprenyl diphospho N-acetyl-glucosamine  (cytosol)

glycine betaine biosynthesis IV (from glycine)
1. S-adenosyl-L-methionine:N,N-dimethylglycine N-methyltransferase, EC 2.1.1.-, 2.1.1.157, 2.1.1.161
   S-Adenosyl-homocysteine + H+ + BET -> S-Adenosyl-L-methionine + Dimethylglycine  (cytosol)
2. S-adenosyl-L-methionine:sarcosine N-methyltransferase, EC 2.1.1.-, 2.1.1.156, 2.1.1.157
   S-Adenosyl-homocysteine + H+ + Dimethylglycine -> S-Adenosyl-L-methionine + Sarcosine  (cytosol)